Pathway: Nucleotide metabolism - Caproicibacterium argilliputei
KEGG pathway carl01232
Organism: Caproicibacterium argilliputei (Prokaryotes > Bacteria > Clostridia > Caproicibacterium)
Genes are placed on KEGG's reference pathway by orthology. The organism may not use every step.
Only part of this genome's gene assignments is listed here.
Class: Pathway map

Guanine ribonucleotide biosynthesis, IMP => GDP,GTP (module M00050, complete in this genome)
Step 1: IMP => Xanthosine 5'-phosphate. IMP + NAD+ + H2O <=> Xanthosine 5'-phosphate + NADH + H+ (R01130, EC 1.1.1.205). Catalysed by IMP dehydrogenase: PXC00_14005.
Step 2: Xanthosine 5'-phosphate => GMP. ATP + Xanthosine 5'-phosphate + Ammonia <=> AMP + Diphosphate + GMP (R01230, EC 6.3.5.2). Catalysed by GMP synthase (glutamine-hydrolysing): guaA (PXC00_05605). Alternatively: ATP + Xanthosine 5'-phosphate + L-Glutamine + H2O <=> AMP + Diphosphate + GMP + L-Glutamate (R01231, EC 6.3.5.2). Catalysed by GMP synthase (glutamine-hydrolysing): guaA.
Step 3: GMP <=> GDP. ATP + GMP <=> ADP + GDP (R00332, EC 2.7.4.8). Catalysed by guanylate kinase: gmk (PXC00_07310).
Step 4: GDP <=> GTP. ATP + GDP <=> ADP + GTP (R00330, EC 2.7.4.6). Catalysed by nucleoside-diphosphate kinase: PXC00_02165.

Pyrimidine ribonucleotide biosynthesis, UMP => UDP/UTP,CDP/CTP (module M00052, complete in this genome)
Step 1: UMP <=> UDP. ATP + UMP <=> ADP + UDP (R00158, EC 2.7.4.22). Catalysed by uridylate kinase: pyrH (PXC00_06855).
Step 2: UDP <=> UTP. ATP + UDP <=> ADP + UTP (R00156, EC 2.7.4.6). Catalysed by nucleoside-diphosphate kinase: PXC00_02165.
Step 3: UTP => CTP. ATP + UTP + Ammonia <=> ADP + Orthophosphate + CTP (R00571, EC 6.3.4.2). Catalysed by CTP synthase: PXC00_05890. Alternatively: ATP + UTP + L-Glutamine + H2O <=> ADP + Orthophosphate + CTP + L-Glutamate (R00573, EC 6.3.4.2). Catalysed by CTP synthase: PXC00_05890.
Step 4: CTP <=> CDP. ATP + CDP <=> ADP + CTP (R00570, EC 2.7.4.6). Catalysed by nucleoside-diphosphate kinase: PXC00_02165.

Adenine ribonucleotide biosynthesis, IMP => ADP,ATP (module M00049, complete in this genome)
Step 1: IMP => N6-(1,2-Dicarboxyethyl)-AMP. GTP + IMP + L-Aspartate <=> GDP + Orthophosphate + N6-(1,2-Dicarboxyethyl)-AMP (R01135, EC 6.3.4.4). Catalysed by adenylosuccinate synthase: PXC00_05600.
Step 2: N6-(1,2-Dicarboxyethyl)-AMP => AMP. N6-(1,2-Dicarboxyethyl)-AMP <=> Fumarate + AMP (R01083, EC 4.3.2.2). Catalysed by adenylosuccinate lyase: purB (PXC00_05595).
Step 3: AMP <=> ADP. ATP + AMP <=> 2 ADP (R00127, EC 2.7.4.3). Catalysed by adenylate kinase: PXC00_01665.
Step 4: ADP <=> ATP. ATP + NDP <=> ADP + Nucleoside triphosphate (R00331, EC 2.7.4.6). Catalysed by nucleoside-diphosphate kinase: PXC00_02165.

Pyrimidine deoxyribonucleotide biosynthesis, UDP => dTTP (module M00938, partly present)
Step 1: UDP <=> dUDP. Reaction R02018.
Step 2: dUDP <=> dUTP. ATP + dUDP <=> ADP + dUTP (R02331, EC 2.7.4.6). Catalysed by nucleoside-diphosphate kinase: PXC00_02165.
Step 3: dUTP => dUMP. dUTP + H2O <=> dUMP + Diphosphate (R02100, EC 3.6.1.23). Catalysed by dUTP diphosphatase: dut (PXC00_00270).
Step 4: dUMP => dTMP. 5,10-Methylenetetrahydrofolate + dUMP + NADPH + H+ <=> Tetrahydrofolate + dTMP + NADP+ (R06613, EC 2.1.1.148). Catalysed by thymidylate synthase (FAD): thyX (PXC00_04170).
Step 5: dTMP => dTDP. ATP + dTMP <=> ADP + dTDP (R02094, EC 2.7.4.9). Catalysed by dTMP kinase: PXC00_04175.
Step 6: dTDP <=> dTTP. ATP + dTDP <=> ADP + dTTP (R02093, EC 2.7.4.6). Catalysed by nucleoside-diphosphate kinase: PXC00_02165.

Deoxyribonucleotide biosynthesis, ADP/GDP/CDP/UDP => dATP/dGTP/dCTP/dUTP (module M00053, partly present)
Step 1: ADP => dADP. Reaction R02017.
Step 2: dADP <=> dATP. ATP + dADP <=> ADP + dATP (R01137, EC 2.7.4.6). Catalysed by nucleoside-diphosphate kinase: PXC00_02165.
Step 3: New starting compound: GDP => dGDP. Reaction R02019.
Step 4: dGDP <=> dGTP. ATP + dGDP <=> ADP + dGTP (R01857, EC 2.7.4.6). Catalysed by nucleoside-diphosphate kinase: PXC00_02165.
Step 5: New starting compound: CDP => dCDP. Reaction R02024.
Step 6: dCDP <=> dCTP. ATP + dCDP <=> ADP + dCTP (R02326, EC 2.7.4.6). Catalysed by nucleoside-diphosphate kinase: PXC00_02165.
Step 7: New starting compound: UDP <=> dUDP. Reaction R02018.
Step 8: dUDP <=> dUTP. Reaction R02331 (PXC00_02165), as in step 2 of module M00938.

Further reactions
Adenosine => Inosine. Adenosine + H2O <=> Inosine + Ammonia (R01560, EC 3.5.4.4). Catalysed by adenosine deaminase: add (PXC00_04910); purine-nucleoside/S-methyl-5'-thioadenosine phosphorylase / adenosine deaminase: pgeF (PXC00_07445).
Inosine <=> Hypoxanthine. Inosine + Orthophosphate <=> Hypoxanthine + alpha-D-Ribose 1-phosphate (R01863, EC 2.4.2.1). Catalysed by purine-nucleoside phosphorylase: PXC00_08995; purine-nucleoside/S-methyl-5'-thioadenosine phosphorylase / adenosine deaminase: pgeF.
Guanosine <=> Guanine. Guanosine + Orthophosphate <=> Guanine + alpha-D-Ribose 1-phosphate (R02147, EC 2.4.2.1). Catalysed by purine-nucleoside phosphorylase: PXC00_08995; purine-nucleoside/S-methyl-5'-thioadenosine phosphorylase / adenosine deaminase: pgeF.
Adenine <=> AMP. AMP + Diphosphate <=> Adenine + 5-Phospho-alpha-D-ribose 1-diphosphate (R00190, EC 2.4.2.7). Catalysed by adenine phosphoribosyltransferase: PXC00_04215.
Hypoxanthine => IMP. IMP + Diphosphate <=> Hypoxanthine + 5-Phospho-alpha-D-ribose 1-diphosphate (R01132, EC 2.4.2.8). Catalysed by hypoxanthine phosphoribosyltransferase: hpt (PXC00_04970).
dGTP => Deoxyguanosine. dGTP + H2O <=> Deoxyguanosine + Triphosphate (R01856, EC 3.1.5.1). Catalysed by dGTPase: PXC00_08150.
Deoxyguanosine <=> Guanine. Deoxyguanosine + Orthophosphate <=> Guanine + 2-Deoxy-D-ribose 1-phosphate (R01969, EC 2.4.2.1). Catalysed by purine-nucleoside phosphorylase: PXC00_08995.
Guanine => GMP. GMP + Diphosphate <=> Guanine + 5-Phospho-alpha-D-ribose 1-diphosphate (R01229, EC 2.4.2.8). Catalysed by hypoxanthine phosphoribosyltransferase: hpt.
dGMP <=> dGDP. ATP + dGMP <=> ADP + dGDP (R02090, EC 2.7.4.8). Catalysed by guanylate kinase: gmk.
Uracil => UMP. UMP + Diphosphate <=> Uracil + 5-Phospho-alpha-D-ribose 1-diphosphate (R00966, EC 2.4.2.9). Catalysed by uracil phosphoribosyltransferase: upp (PXC00_05360).
Uridine => UMP. ATP + Uridine <=> ADP + UMP (R00964, EC 2.7.1.48). Catalysed by uridine kinase: udk (PXC00_01885), PXC00_09265.
Uridine => UMP. GTP + Uridine <=> GDP + UMP (R00968, EC 2.7.1.48). Catalysed by uridine kinase: udk, PXC00_09265.
Uridine <=> Uracil. Uridine + Orthophosphate <=> Uracil + alpha-D-Ribose 1-phosphate (R01876, EC 2.4.2.2). Catalysed by pyrimidine-nucleoside phosphorylase: PXC00_10790.
Cytidine => CMP. ATP + Cytidine <=> ADP + CMP (R00513, EC 2.7.1.48). Catalysed by uridine kinase: udk, PXC00_09265.
CMP <=> CDP. ATP + CMP <=> ADP + CDP (R00512, EC 2.7.4.25). Catalysed by CMP/dCMP kinase: cmk (PXC00_06565).
Cytidine => CMP. GTP + Cytidine <=> GDP + CMP (R00517, EC 2.7.1.48). Catalysed by uridine kinase: udk, PXC00_09265.
Cytidine => Uridine. Cytidine + H2O <=> Uridine + Ammonia (R01878, EC 3.5.4.5). Catalysed by cytidine deaminase: cdd (PXC00_09480).
Cytidine <=> Cytosine. Cytidine + Orthophosphate <=> Cytosine + alpha-D-Ribose 1-phosphate (R02296, EC 2.4.2.2). Catalysed by pyrimidine-nucleoside phosphorylase: PXC00_10790.
dCMP => dUMP. dCMP + H2O <=> dUMP + Ammonia (R01663, EC 3.5.4.12). Catalysed by dCMP deaminase: PXC00_07955.
dUMP => dUDP. ATP + dUMP <=> ADP + dUDP (R02098, EC 2.7.4.9). Catalysed by dTMP kinase: PXC00_04175.
Deoxyuridine => dUMP. ATP + Deoxyuridine <=> ADP + dUMP (R02099, EC 2.7.1.21). Catalysed by thymidine kinase: PXC00_04745.
dCMP <=> dCDP. ATP + dCMP <=> ADP + dCDP (R01665, EC 2.7.4.25). Catalysed by CMP/dCMP kinase: cmk.
Deoxycytidine => Deoxyuridine. Deoxycytidine + H2O <=> Deoxyuridine + Ammonia (R02485, EC 3.5.4.5). Catalysed by cytidine deaminase: cdd.
Thymidine => dTMP. ATP + Thymidine <=> ADP + dTMP (R01567, EC 2.7.1.21). Catalysed by thymidine kinase: PXC00_04745.
Thymidine <=> Thymine. Thymidine + Orthophosphate <=> Thymine + 2-Deoxy-D-ribose 1-phosphate (R01570, EC 2.4.2.2). Catalysed by pyrimidine-nucleoside phosphorylase: PXC00_10790.
Adenosine <=> Adenine. Adenosine + Orthophosphate <=> Adenine + alpha-D-Ribose 1-phosphate (R01561, EC 2.4.2.1). Catalysed by purine-nucleoside phosphorylase: PXC00_08995; purine-nucleoside/S-methyl-5'-thioadenosine phosphorylase / adenosine deaminase: pgeF.
Xanthine => Xanthosine 5'-phosphate. Xanthosine 5'-phosphate + Diphosphate <=> Xanthine + 5-Phospho-alpha-D-ribose 1-diphosphate (R02142, EC 2.4.2.8). Catalysed by hypoxanthine phosphoribosyltransferase: hpt.
Xanthosine <=> Xanthine. Xanthosine + Orthophosphate <=> Xanthine + alpha-D-Ribose 1-phosphate (R02297, EC 2.4.2.1). Catalysed by purine-nucleoside phosphorylase: PXC00_08995.
ATP => dATP. ATP + Formate <=> dATP + CO2 + H2O (R11634, EC 1.1.98.6). Catalysed by ribonucleoside-triphosphate reductase (formate): PXC00_00215.
GTP => dGTP. GTP + Formate <=> dGTP + CO2 + H2O (R11633, EC 1.1.98.6). Catalysed by ribonucleoside-triphosphate reductase (formate): PXC00_00215.
UTP => dUTP. UTP + Formate <=> dUTP + CO2 + H2O (R11635, EC 1.1.98.6). Catalysed by ribonucleoside-triphosphate reductase (formate): PXC00_00215.
CTP => dCTP. CTP + Formate <=> dCTP + CO2 + H2O (R11636, EC 1.1.98.6). Catalysed by ribonucleoside-triphosphate reductase (formate): PXC00_00215.
XTP => Xanthosine 5'-phosphate. XTP + H2O <=> Xanthosine 5'-phosphate + Diphosphate (R02720, EC 3.6.1.66). Catalysed by XTP/dITP diphosphohydrolase: PXC00_06005.
dIDP <=> dITP. ATP + dIDP <=> ADP + dITP (R03530, EC 2.7.4.6). Catalysed by nucleoside-diphosphate kinase: PXC00_02165.
dITP => 2'-Deoxyinosine 5'-phosphate. dITP + H2O <=> 2'-Deoxyinosine 5'-phosphate + Diphosphate (R03531, EC 3.6.1.66). Catalysed by XTP/dITP diphosphohydrolase: PXC00_06005.
Deoxyinosine <=> Hypoxanthine. Deoxyinosine + Orthophosphate <=> Hypoxanthine + 2-Deoxy-D-ribose 1-phosphate (R02748, EC 2.4.2.1). Catalysed by purine-nucleoside phosphorylase: PXC00_08995.
IDP <=> ITP. ATP + IDP <=> ADP + ITP (R00722, EC 2.7.4.6). Catalysed by nucleoside-diphosphate kinase: PXC00_02165.
dAMP <=> dADP. ATP + dAMP <=> ADP + dADP (R01547, EC 2.7.4.3). Catalysed by adenylate kinase: PXC00_01665.
Deoxyadenosine => Deoxyinosine. Deoxyadenosine + H2O <=> Deoxyinosine + Ammonia (R02556, EC 3.5.4.4). Catalysed by adenosine deaminase: add.
Deoxyadenosine <=> Adenine. Deoxyadenosine + Orthophosphate <=> Adenine + 2-Deoxy-D-ribose 1-phosphate (R02557, EC 2.4.2.1). Catalysed by purine-nucleoside phosphorylase: PXC00_08995.

Modules complete in this genome
Adenine ribonucleotide biosynthesis, IMP => ADP,ATP (M00049)
Guanine ribonucleotide biosynthesis, IMP => GDP,GTP (M00050)
Pyrimidine ribonucleotide biosynthesis, UMP => UDP/UTP,CDP/CTP (M00052)
